1437007.3 (emmamglass/Bacterial_Pathogens_GENRE_Database): Nitrotoluene degradation
Organism: Streptococcus pyogenes STAB902
3 reactions and 2 genes.
The model file names no subsystems; reactions are grouped by the subsystem or pathway that their identifiers have in BiGG, VMH, KEGG or MetaCyc, so a group may be only a fragment of its pathway.
The model names genes by KEGG entries, such as mart:BTR34_17635. These are probably homologs, not this organism's own genes.

reaction | equation | compartment | EC | gene rule | PMID
rxn07804_c: rxn07804 | Trinitrotoluene + 2 NADPH + 2 H+ <-> 4-Hydroxylamino-2,6-dinitrotoluene + H2O + 2 NADP | cytosol | 1.-.-.- | mart:BTR34_17635 or caph:CGC49_06600 | -
rxn07807_c: rxn07807 | 2 NADH + 2 H+ + Trinitrotoluene <-> H2O + 2 NAD + 4-Hydroxylamino-2,6-dinitrotoluene | cytosol | 1.-.-.- | mart:BTR34_17635 or caph:CGC49_06600 | -
rxn07832_c: rxn07832 | 2 NADH + 2 H+ + Trinitrotoluene <-> 2-Hydroxylamino-4,6-dinitrotoluene + H2O + 2 NAD | cytosol | 1.-.-.- | mart:BTR34_17635 or caph:CGC49_06600 | -